One subsystem of GCA_003315195.1 (dienerlab/2026_strain_course), a genome-scale metabolic model of an organism or community that the file does not name: 81 reactions and 17 genes.

1. Dodecanoyl-[acyl-carrier protein]:malonyl-CoA C-acyltransferase(decarboxylating, oxoacyl- and enoyl-reducing), EC 2.3.1.85, 2.3.1.86
   H+ + NADH + (2E)-Dodecenoyl-[acp] → NAD + Dodecanoyl-ACP  (cytosol)
   Genes: QNRV01000002_1_2 or QNRV01000006_1_3 or QNRV01000006_1_4 or QNRV01000015_1_13 or QNRV01000019_1_58 or QNRV01000027_1_21 or QNRV01000027_1_22 or QNRV01000045_1_9

2. dodecanoyl-[acyl-carrier-protein]:malonyl-[acyl-carrier-protein] C-acyltransferase (decarboxylating), EC 2.3.1.179, 2.3.1.41
   H+ + Dodecanoyl-ACP + Malonyl-acyl-carrierprotein- → CO2 + 3-oxotetradecanoyl-acp + ACP  (cytosol)
   Genes: QNRV01000001_1_65 or QNRV01000002_1_2 or QNRV01000004_1_17 or QNRV01000004_1_21 or QNRV01000006_1_3 or QNRV01000006_1_4 or QNRV01000015_1_13 or QNRV01000027_1_21 or QNRV01000027_1_22 or QNRV01000045_1_9

3. (3R)-3-Hydroxytetradecanoyl-[acyl-carrier-protein]:NADP+ oxidoreductase, EC 2.3.1.85, 2.3.1.86
   NADP + HMA ⇌ H+ + NADPH + 3-oxotetradecanoyl-acp  (cytosol)
   Genes: QNRV01000001_1_66 or QNRV01000002_1_2 or QNRV01000004_1_19 or QNRV01000006_1_3 or QNRV01000006_1_4 or QNRV01000015_1_13 or QNRV01000027_1_21 or QNRV01000027_1_22 or QNRV01000045_1_9

4. Dodecanoyl-[acyl-carrier-protein] hydrolase, EC 3.1.2.21
   H2O + Dodecanoyl-ACP → H+ + ACP + ddca  (cytosol)
   Genes: QNRV01000001_1_11 or QNRV01000001_1_24 or QNRV01000008_1_27 or QNRV01000022_1_39

5. (3R)-3-Hydroxybutanoyl-[acyl-carrier-protein] hydro-lyase, EC 4.2.1.59
   (R)-3-Hydroxybutanoyl-[acyl-carrier protein] → H2O + But-2-enoyl-[acyl-carrier protein]  (cytosol)

6. Butyryl-[acyl-carrier protein]:malonyl-CoA C-acyltransferase(decarboxylating, oxoacyl- and enoyl-reducing), EC 2.3.1.85, 2.3.1.86
   H+ + NADH + But-2-enoyl-[acyl-carrier protein] → NAD + Butyryl-ACP  (cytosol)
   Genes: QNRV01000002_1_2 or QNRV01000006_1_3 or QNRV01000006_1_4 or QNRV01000015_1_13 or QNRV01000019_1_58 or QNRV01000027_1_21 or QNRV01000027_1_22 or QNRV01000045_1_9

7. butyryl-[acyl-carrier protein]:malonyl-[acyl-carrier-protein] C-acyltransferase (decarboxylating), EC 2.3.1.179, 2.3.1.41
   H+ + Butyryl-ACP + Malonyl-acyl-carrierprotein- → CO2 + 3-Oxohexanoyl-[acp] + ACP  (cytosol)
   Genes: QNRV01000001_1_65 or QNRV01000002_1_2 or QNRV01000004_1_17 or QNRV01000004_1_21 or QNRV01000006_1_3 or QNRV01000006_1_4 or QNRV01000015_1_13 or QNRV01000027_1_21 or QNRV01000027_1_22 or QNRV01000045_1_9

8. (3R)-3-Hydroxyhexanoyl-[acyl-carrier-protein]:NADP+ oxidoreductase, EC 2.3.1.85, 2.3.1.86
   NADP + D-3-Hydroxyhexanoyl-[acp] ⇌ H+ + NADPH + 3-Oxohexanoyl-[acp]  (cytosol)
   Genes: QNRV01000001_1_66 or QNRV01000002_1_2 or QNRV01000004_1_19 or QNRV01000006_1_3 or QNRV01000006_1_4 or QNRV01000015_1_13 or QNRV01000027_1_21 or QNRV01000027_1_22 or QNRV01000045_1_9

9. 3-hydroxyacyl-[acyl-carrier-protein] dehydratase (n-C4:0), EC 4.2.1.59
   (R)-3-Hydroxyacyl-[acyl-carrier protein] ⇌ H2O + But-2-enoyl-[acyl-carrier protein]  (cytosol)

10. (3R)-3-Hydroxybutanoyl-[acyl-carrier-protein] hydro-lyase, EC 2.3.1.85, 2.3.1.86
   D-3-Hydroxyhexanoyl-[acp] ⇌ H2O + (2E)-Hexenoyl-[acp]  (cytosol)
   Genes: QNRV01000002_1_2 or QNRV01000006_1_3 or QNRV01000006_1_4 or QNRV01000015_1_13 or QNRV01000027_1_21 or QNRV01000027_1_22 or QNRV01000045_1_9

11. Hexanoyl-[acyl-carrier protein]:malonyl-CoA C-acyltransferase(decarboxylating, oxoacyl- and enoyl-reducing), EC 2.3.1.85, 2.3.1.86
   H+ + NADH + (2E)-Hexenoyl-[acp] → NAD + Hexanoyl-ACP  (cytosol)
   Genes: QNRV01000002_1_2 or QNRV01000006_1_3 or QNRV01000006_1_4 or QNRV01000015_1_13 or QNRV01000019_1_58 or QNRV01000027_1_21 or QNRV01000027_1_22 or QNRV01000045_1_9

12. hexanoyl-[acyl-carrier protein]:malonyl-[acyl-carrier-protein] C-acyltransferase (decarboxylating), EC 2.3.1.179, 2.3.1.41
   H+ + Hexanoyl-ACP + Malonyl-acyl-carrierprotein- → CO2 + 3-oxooctanoyl-acp + ACP  (cytosol)
   Genes: QNRV01000001_1_65 or QNRV01000002_1_2 or QNRV01000004_1_17 or QNRV01000004_1_21 or QNRV01000006_1_3 or QNRV01000006_1_4 or QNRV01000015_1_13 or QNRV01000027_1_21 or QNRV01000027_1_22 or QNRV01000045_1_9

13. (3R)-3-Hydroxyoctanoyl-[acyl-carrier-protein]:NADP+ oxidoreductase, EC 2.3.1.85, 2.3.1.86
   NADP + (R)-3-Hydroxyoctanoyl-[acyl-carrier protein] ⇌ H+ + NADPH + 3-oxooctanoyl-acp  (cytosol)
   Genes: QNRV01000001_1_66 or QNRV01000002_1_2 or QNRV01000004_1_19 or QNRV01000006_1_3 or QNRV01000006_1_4 or QNRV01000015_1_13 or QNRV01000027_1_21 or QNRV01000027_1_22 or QNRV01000045_1_9

14. (3R)-3-Hydroxypalmitoyl-[acyl-carrier-protein] hydro-lyase, EC 2.3.1.85, 2.3.1.86
   R-3-hydroxypalmitoyl-acyl-carrierprotein- ⇌ H2O + (2E)-Hexadecenoyl-[acp]  (cytosol)
   Genes: QNRV01000002_1_2 or QNRV01000006_1_3 or QNRV01000006_1_4 or QNRV01000015_1_13 or QNRV01000027_1_21 or QNRV01000027_1_22 or QNRV01000045_1_9

15. Hexadecanoyl-[acyl-carrier protein]:malonyl-CoA C-acyltransferase(decarboxylating, oxoacyl- and enoyl-reducing), EC 2.3.1.85, 2.3.1.86
   H+ + NADH + (2E)-Hexadecenoyl-[acp] → NAD + hexadecanoyl-acp  (cytosol)
   Genes: QNRV01000002_1_2 or QNRV01000006_1_3 or QNRV01000006_1_4 or QNRV01000015_1_13 or QNRV01000019_1_58 or QNRV01000027_1_21 or QNRV01000027_1_22 or QNRV01000045_1_9

16. trans hexadecenoyl-[acp] reductase, EC 1.3.1.9
   H+ + NADH + (2E)-Hexadecenoyl-[acp] → NAD + Palmitoyl-ACP  (cytosol)
   Genes: QNRV01000019_1_58

17. 3-oxoacyl-[acyl-carrier-protein] synthase (n-C18:0), EC 2.3.1.179, 2.3.1.41
   H+ + Malonyl-acyl-carrierprotein- + Palmitoyl-ACP → CO2 + ACP + 3-Oxooctadecanoyl-[acyl-carrier protein]  (cytosol)
   Genes: QNRV01000001_1_65 or QNRV01000004_1_17

18. 3-oxoacyl-[acyl-carrier-protein] reductase (n-C18:0), EC 1.1.1.100
   H+ + NADPH + 3-Oxooctadecanoyl-[acyl-carrier protein] ⇌ NADP + R-3-Hydroxyoctadecanoyl-acyl-carrierprotein-  (cytosol)
   Genes: QNRV01000001_1_66 or QNRV01000004_1_19

19. 3-hydroxyacyl-[acyl-carrier-protein] dehydratase (n-C18:0), EC 4.2.1.59
   R-3-Hydroxyoctadecanoyl-acyl-carrierprotein- → H2O + trans-octadec-2-enoyl-[acyl-carrier protein]  (cytosol)

20. (3R)-3-Hydroxybutanoyl-[acyl-carrier-protein] hydro-lyase, EC 2.3.1.85, 2.3.1.86
   (R)-3-Hydroxyoctanoyl-[acyl-carrier protein] → H2O + (2E)-Octenoyl-[acp]  (cytosol)
   Genes: QNRV01000002_1_2 or QNRV01000006_1_3 or QNRV01000006_1_4 or QNRV01000015_1_13 or QNRV01000027_1_21 or QNRV01000027_1_22 or QNRV01000045_1_9

21. Octanoyl-[acyl-carrier protein]:malonyl-CoA C-acyltransferase(decarboxylating, oxoacyl- and enoyl-reducing), EC 2.3.1.85, 2.3.1.86
   H+ + NADH + (2E)-Octenoyl-[acp] → NAD + Octanoyl-ACP  (cytosol)
   Genes: QNRV01000002_1_2 or QNRV01000006_1_3 or QNRV01000006_1_4 or QNRV01000015_1_13 or QNRV01000019_1_58 or QNRV01000027_1_21 or QNRV01000027_1_22 or QNRV01000045_1_9

22. Octanoyl-[acyl-carrier protein]:malonyl-[acyl-carrier-protein] C-acyltransferase (decarboxylating), EC 2.3.1.179, 2.3.1.41
   H+ + Octanoyl-ACP + Malonyl-acyl-carrierprotein- → CO2 + 3-oxodecanoyl-acp + ACP  (cytosol)
   Genes: QNRV01000001_1_65 or QNRV01000002_1_2 or QNRV01000004_1_17 or QNRV01000004_1_21 or QNRV01000006_1_3 or QNRV01000006_1_4 or QNRV01000015_1_13 or QNRV01000027_1_21 or QNRV01000027_1_22 or QNRV01000045_1_9

23. (3R)-3-Hydroxydecanoyl-[acyl-carrier-protein]:NADP+ oxidoreductase, EC 2.3.1.85, 2.3.1.86
   H+ + NADPH + 3-oxodecanoyl-acp → NADP + (R)-3-Hydroxydecanoyl-[acyl-carrier protein]  (cytosol)
   Genes: QNRV01000001_1_66 or QNRV01000002_1_2 or QNRV01000004_1_19 or QNRV01000006_1_3 or QNRV01000006_1_4 or QNRV01000015_1_13 or QNRV01000027_1_21 or QNRV01000027_1_22 or QNRV01000045_1_9

24. (3R)-3-Hydroxybutanoyl-[acyl-carrier-protein] hydro-lyase, EC 2.3.1.85, 2.3.1.86
   (R)-3-Hydroxydecanoyl-[acyl-carrier protein] ⇌ H2O + (2E)-Decenoyl-[acp]  (cytosol)
   Genes: QNRV01000002_1_2 or QNRV01000006_1_3 or QNRV01000006_1_4 or QNRV01000015_1_13 or QNRV01000027_1_21 or QNRV01000027_1_22 or QNRV01000045_1_9

25. Decanoyl-[acyl-carrier protein]:malonyl-CoA C-acyltransferase(decarboxylating, oxoacyl- and enoyl-reducing), EC 2.3.1.85, 2.3.1.86
   H+ + NADH + (2E)-Decenoyl-[acp] → NAD + Decanoyl-ACP  (cytosol)
   Genes: QNRV01000002_1_2 or QNRV01000006_1_3 or QNRV01000006_1_4 or QNRV01000015_1_13 or QNRV01000019_1_58 or QNRV01000027_1_21 or QNRV01000027_1_22 or QNRV01000045_1_9

26. Decanoyl-[acyl-carrier protein]:malonyl-[acyl-carrier-protein] C-acyltransferase (decarboxylating), EC 2.3.1.179, 2.3.1.41
   H+ + Decanoyl-ACP + Malonyl-acyl-carrierprotein- → CO2 + 3-oxododecanoyl-acp + ACP  (cytosol)
   Genes: QNRV01000001_1_65 or QNRV01000002_1_2 or QNRV01000004_1_17 or QNRV01000004_1_21 or QNRV01000006_1_3 or QNRV01000006_1_4 or QNRV01000015_1_13 or QNRV01000027_1_21 or QNRV01000027_1_22 or QNRV01000045_1_9

27. (3R)-3-Hydroxydodecanoyl-[acyl-carrier-protein]:NADP+ oxidoreductase, EC 2.3.1.85, 2.3.1.86
   NADP + D-3-Hydroxydodecanoyl-[acp] ⇌ H+ + NADPH + 3-oxododecanoyl-acp  (cytosol)
   Genes: QNRV01000001_1_66 or QNRV01000002_1_2 or QNRV01000004_1_19 or QNRV01000006_1_3 or QNRV01000006_1_4 or QNRV01000015_1_13 or QNRV01000027_1_21 or QNRV01000027_1_22 or QNRV01000045_1_9

28. fatty-acyl-ACP hydrolase, EC 3.1.2.14
   H2O + Decanoyl-ACP → H+ + ACP + Decanoate  (cytosol)

29. fatty-acyl-ACP hydrolase, EC 3.1.2.14
   H2O + Octanoyl-ACP → H+ + ACP + octanoate  (cytosol)

30. (3R)-3-Hydroxypalmitoyl-[acyl-carrier-protein] hydro-lyase, EC 2.3.1.85, 2.3.1.86
   HMA ⇌ H2O + (2E)-Tetradecenoyl-[acp]  (cytosol)
   Genes: QNRV01000002_1_2 or QNRV01000006_1_3 or QNRV01000006_1_4 or QNRV01000015_1_13 or QNRV01000027_1_21 or QNRV01000027_1_22 or QNRV01000045_1_9

31. Tetradecanoyl-[acyl-carrier protein]:malonyl-CoA C-acyltransferase(decarboxylating, oxoacyl- and enoyl-reducing), EC 2.3.1.85, 2.3.1.86
   H+ + NADH + (2E)-Tetradecenoyl-[acp] → NAD + Myristoyl-ACP  (cytosol)
   Genes: QNRV01000002_1_2 or QNRV01000006_1_3 or QNRV01000006_1_4 or QNRV01000015_1_13 or QNRV01000019_1_58 or QNRV01000027_1_21 or QNRV01000027_1_22 or QNRV01000045_1_9

32. Tetradecanoyl-[acyl-carrier protein]:malonyl-[acyl-carrier-protein] C-acyltransferase (decarboxylating), EC 2.3.1.179, 2.3.1.41
   H+ + Myristoyl-ACP + Malonyl-acyl-carrierprotein- → CO2 + 3-oxohexadecanoyl-acp + ACP  (cytosol)
   Genes: QNRV01000001_1_65 or QNRV01000002_1_2 or QNRV01000004_1_17 or QNRV01000004_1_21 or QNRV01000006_1_3 or QNRV01000006_1_4 or QNRV01000015_1_13 or QNRV01000027_1_21 or QNRV01000027_1_22 or QNRV01000045_1_9

33. (3R)-3-Hydroxypalmitoyl-[acyl-carrier-protein]:NADP+ oxidoreductase, EC 2.3.1.85, 2.3.1.86
   NADP + R-3-hydroxypalmitoyl-acyl-carrierprotein- ⇌ H+ + NADPH + 3-oxohexadecanoyl-acp  (cytosol)
   Genes: QNRV01000001_1_66 or QNRV01000002_1_2 or QNRV01000004_1_19 or QNRV01000006_1_3 or QNRV01000006_1_4 or QNRV01000015_1_13 or QNRV01000027_1_21 or QNRV01000027_1_22 or QNRV01000045_1_9

34. fatty-acyl-ACP hydrolase, EC 3.1.2.14
   H2O + Myristoyl-ACP → H+ + ACP + Myristic acid  (cytosol)

35. (3R)-3-Hydroxybutanoyl-[acyl-carrier protein]:NADP+ oxidoreductase, EC 2.3.1.85, 2.3.1.86
   NADP + (R)-3-Hydroxybutanoyl-[acyl-carrier protein] ⇌ H+ + NADPH + Acetoacetyl-ACP  (cytosol)
   Genes: QNRV01000001_1_66 or QNRV01000002_1_2 or QNRV01000004_1_19 or QNRV01000006_1_3 or QNRV01000006_1_4 or QNRV01000015_1_13 or QNRV01000027_1_21 or QNRV01000027_1_22 or QNRV01000045_1_9

36. Acyl-[acyl-carrier-protein]:malonyl-[acyl-carrier-protein] C-acyltransferase (decarboxylating), EC 2.3.1.179, 2.3.1.41
   H+ + Malonyl-acyl-carrierprotein- + Acetyl-ACP → CO2 + Acetoacetyl-ACP + ACP  (cytosol)
   Genes: QNRV01000001_1_65 or QNRV01000002_1_2 or QNRV01000004_1_17 or QNRV01000004_1_21 or QNRV01000006_1_3 or QNRV01000006_1_4 or QNRV01000015_1_13 or QNRV01000027_1_21 or QNRV01000027_1_22 or QNRV01000045_1_9

37. 4-methyl-3-oxo-hexanoyl-ACP:NADP+ oxidoreductase, EC 1.1.1.100
   H+ + NADPH + 4-methyl-3-oxo-hexanoyl-ACP ⇌ NADP + 4-methyl-3-hydroxy-hexanoyl-ACP  (cytosol)
   Genes: QNRV01000001_1_66 or QNRV01000004_1_19

38. 6-methyl-3-oxo-octanoyl-ACP:NADP+ oxidoreductase, EC 1.1.1.100
   H+ + NADPH + 6-methyl-3-oxo-octanoyl-ACP ⇌ NADP + 6-methyl-3-hydroxy-octanoyl-ACP  (cytosol)
   Genes: QNRV01000001_1_66 or QNRV01000004_1_19

39. 8-methyl-3-oxo-decanoyl-ACP:NADP+ oxidoreductase, EC 1.1.1.100
   H+ + NADPH + 8-methyl-3-oxo-decanoyl-ACP ⇌ NADP + 8-methyl-3-hydroxy-decanoyl-ACP  (cytosol)
   Genes: QNRV01000001_1_66 or QNRV01000004_1_19

40. 10-methyl-3-oxo-dodecanoyl-ACP:NADP+ oxidoreductase, EC 1.1.1.100
   H+ + NADPH + 10-methyl-3-oxo-dodecanoyl-ACP ⇌ NADP + 10-methyl-3-hydroxy-dodecanoyl-ACP  (cytosol)
   Genes: QNRV01000001_1_66 or QNRV01000004_1_19

41. 12-methyl-3-oxo-tetra-decanoyl-ACP:NADP+ oxidoreductase, EC 1.1.1.100
   H+ + NADPH + 12-methyl-3-oxo-tetra-decanoyl-ACP ⇌ NADP + 12-methyl-3-hydroxy-tetra-decanoyl-ACP  (cytosol)
   Genes: QNRV01000001_1_66 or QNRV01000004_1_19

42. 14-methyl-3-oxo-hexa-decanoyl-ACP:NADP+ oxidoreductase, EC 1.1.1.100
   H+ + NADPH + 14-methyl-3-oxo-hexa-decanoyl-ACP ⇌ NADP + 14-methyl-3-hydroxy-hexa-decanoyl-ACP  (cytosol)
   Genes: QNRV01000001_1_66 or QNRV01000004_1_19

43. 5-methyl-3-oxo-hexanoyl-ACP:NADP+ oxidoreductase, EC 1.1.1.100
   H+ + NADPH + 5-methyl-3-oxo-hexanoyl-ACP ⇌ NADP + 5-methyl-3-hydroxy-hexanoyl-ACP  (cytosol)
   Genes: QNRV01000001_1_66 or QNRV01000004_1_19

44. 7-methyl-3-oxo-octanoyl-ACP:NADP+ oxidoreductase, EC 1.1.1.100
   H+ + NADPH + 7-methyl-3-oxo-octanoyl-ACP ⇌ NADP + 7-methyl-3-hydroxy-octanoyl-ACP  (cytosol)
   Genes: QNRV01000001_1_66 or QNRV01000004_1_19

45. 9-methyl-3-oxo-decanoyl-ACP:NADP+ oxidoreductase, EC 1.1.1.100
   H+ + NADPH + 9-methyl-3-oxo-decanoyl-ACP ⇌ NADP + 9-methyl-3-hydroxy-decanoyl-ACP  (cytosol)
   Genes: QNRV01000001_1_66 or QNRV01000004_1_19

46. 11-methyl-3-oxo-dodecanoyl-ACP:NADP+ oxidoreductase, EC 1.1.1.100
   H+ + NADPH + 11-methyl-3-oxo-dodecanoyl-ACP ⇌ NADP + 11-methyl-3-hydroxy-dodecanoyl-ACP  (cytosol)
   Genes: QNRV01000001_1_66 or QNRV01000004_1_19

47. 13-methyl-3-oxo-tetra-decanoyl-ACP:NADP+ oxidoreductase, EC 1.1.1.100
   H+ + NADPH + 13-methyl-3-oxo-tetra-decanoyl-ACP ⇌ NADP + 13-methyl-3-hydroxy-tetra-decanoyl-ACP  (cytosol)
   Genes: QNRV01000001_1_66 or QNRV01000004_1_19

48. 15-methyl-3-oxo-hexa-decanoyl-ACP:NADP+ oxidoreductase, EC 1.1.1.100
   H+ + NADPH + 15-methyl-3-oxo-hexa-decanoyl-ACP ⇌ NADP + 15-methyl-3-hydroxy-hexa-decanoyl-ACP  (cytosol)
   Genes: QNRV01000001_1_66 or QNRV01000004_1_19

49. 4-methyl-3-oxo-pentanoyl-ACP:NADP+ oxidoreductase, EC 1.1.1.100
   H+ + NADPH + 4-methyl-3-oxo-pentanoyl-ACP ⇌ NADP + 4-methyl-3-hydroxy-pentanoyl-ACP  (cytosol)
   Genes: QNRV01000001_1_66 or QNRV01000004_1_19

50. 6-methyl-3-oxo-heptanoyl-ACP:NADP+ oxidoreductase, EC 1.1.1.100
   H+ + NADPH + 6-methyl-3-oxo-heptanoyl-ACP ⇌ NADP + 6-methyl-3-hydroxy-heptanoyl-ACP  (cytosol)
   Genes: QNRV01000001_1_66 or QNRV01000004_1_19

51. 8-methyl-3-oxo-nonanoyl-ACP:NADP+ oxidoreductase, EC 1.1.1.100
   H+ + NADPH + 8-methyl-3-oxo-nonanoyl-ACP ⇌ NADP + 8-methyl-3-hydroxy-nonanoyl-ACP  (cytosol)
   Genes: QNRV01000001_1_66 or QNRV01000004_1_19

52. 10-methyl-3-oxo-undecanoyl-ACP:NADP+ oxidoreductase, EC 1.1.1.100
   H+ + NADPH + 10-methyl-3-oxo-undecanoyl-ACP ⇌ NADP + 10-methyl-3-hydroxy-undecanoyl-ACP  (cytosol)
   Genes: QNRV01000001_1_66 or QNRV01000004_1_19

53. 12-methyl-3-oxo-tridecanoyl-ACP:NADP+ oxidoreductase, EC 1.1.1.100
   H+ + NADPH + 12-methyl-3-oxo-tridecanoyl-ACP ⇌ NADP + 12-methyl-3-hydroxy-tridecanoyl-ACP  (cytosol)
   Genes: QNRV01000001_1_66 or QNRV01000004_1_19

54. 14-methyl-3-oxo-pentadecanoyl-ACP:NADP+ oxidoreductase, EC 1.1.1.100
   H+ + NADPH + 14-methyl-3-oxo-pentadecanoyl-ACP ⇌ NADP + 14-methyl-3-hydroxy-pentadecanoyl-ACP  (cytosol)
   Genes: QNRV01000001_1_66 or QNRV01000004_1_19

55. 3-Hydroxyoctodecanoyl-ACP:NADP+ oxidoreductase, EC 1.1.1.100
   H+ + NADPH + 3-Oxooctodecanoyl-ACP ⇌ NADP + 3-Hydroxyoctodecanoyl-ACP  (cytosol)
   Genes: QNRV01000001_1_66 or QNRV01000004_1_19

56. acyl-[acyl-carrier-protein]:NAD+ oxidoreductase, EC 1.3.1.9
   H+ + NADH + trans-2,3-Dehydroacyl-[acyl-carrier protein] → NAD + Acyl-[acyl-carrier protein]  (cytosol)
   Genes: QNRV01000019_1_58

57. (3R)-3-Hydroxypalmitoyl-[acyl-carrier protein] hydro-lyase, EC 4.2.1.59
   R-3-hydroxypalmitoyl-acyl-carrierprotein- ⇌ H2O + 2-Hexadecenoyl-[acyl-carrier protein]  (cytosol)

58. rxn07579, EC 1.3.1.9
   H+ + NADH + (2E)-Octadecenoyl-[acp] → NAD + Stearoyl-[acyl-carrier protein]  (cytosol)
   Genes: QNRV01000019_1_58

59. RXN-9548, EC 3.1.2.14
   H2O + Stearoyl-[acyl-carrier protein] → H+ + ACP + ocdca  (cytosol)

60. 3-oxoacyl-[acyl-carrier-protein] synthase (n-C12:1), EC 2.3.1.179, 2.3.1.41
   H+ + Malonyl-acyl-carrierprotein- + cis-dec-3-enoyl-[acyl-carrier protein] → CO2 + ACP + 3-oxo-cis-dodec-5-enoyl-[acyl-carrier protein]  (cytosol)
   Genes: QNRV01000001_1_65 or QNRV01000004_1_17

61. 3-oxoacyl-[acyl-carrier-protein] reductase (n-C12:1), EC 1.1.1.100
   H+ + NADPH + 3-oxo-cis-dodec-5-enoyl-[acyl-carrier protein] ⇌ NADP + (R)-3-hydroxy-cis-dodec-5-enoyl-[acyl-carrier protein]  (cytosol)
   Genes: QNRV01000001_1_66 or QNRV01000004_1_19

62. 3-hydroxyacyl-[acyl-carrier-protein] dehydratase (n-C12:1), EC 4.2.1.59
   (R)-3-hydroxy-cis-dodec-5-enoyl-[acyl-carrier protein] → H2O + trans-3-cis-5-dodecenoyl-[acyl-carrier protein]  (cytosol)

63. enoyl-[acyl-carrier-protein] reductase (NADH) (n-C12:1), EC 1.3.1.9
   H+ + NADH + trans-3-cis-5-dodecenoyl-[acyl-carrier protein] ⇌ NAD + cis-dodec-5-enoyl-[acyl-carrier protein]  (cytosol)
   Genes: QNRV01000019_1_58

64. 3-oxoacyl-[acyl-carrier-protein] synthase (n-C14:1), EC 2.3.1.179, 2.3.1.41
   H+ + Malonyl-acyl-carrierprotein- + cis-dodec-5-enoyl-[acyl-carrier protein] → CO2 + ACP + 3-oxo-cis-myristol-7-eoyl-[acyl-carrier protein]  (cytosol)
   Genes: QNRV01000001_1_65 or QNRV01000004_1_17

65. 3-oxoacyl-[acyl-carrier-protein] reductase (n-C14:1), EC 1.1.1.100
   H+ + NADPH + 3-oxo-cis-myristol-7-eoyl-[acyl-carrier protein] ⇌ NADP + (R)-3-hydroxy-cis-myristol-7-eoyl-[acyl-carrier protein]  (cytosol)
   Genes: QNRV01000001_1_66 or QNRV01000004_1_19

66. 3-hydroxyacyl-[acyl-carrier-protein] dehydratase (n-C14:1), EC 4.2.1.59
   (R)-3-hydroxy-cis-myristol-7-eoyl-[acyl-carrier protein] → H2O + trans-3-cis-7-myristoleoyl-[acyl-carrier protein]  (cytosol)

67. enoyl-[acyl-carrier-protein] reductase (NADH) (n-C14:1), EC 1.3.1.9
   H+ + NADH + trans-3-cis-7-myristoleoyl-[acyl-carrier protein] ⇌ NAD + Tetradecenoyl-ACP  (cytosol)
   Genes: QNRV01000019_1_58

68. 3-oxoacyl-[acyl-carrier-protein] synthase (n-C16:1), EC 2.3.1.179, 2.3.1.41
   H+ + Malonyl-acyl-carrierprotein- + Tetradecenoyl-ACP → CO2 + ACP + 3-oxo-cis-palm-9-eoyl-[acyl-carrier protein]  (cytosol)
   Genes: QNRV01000001_1_65 or QNRV01000004_1_17

69. 3-oxoacyl-[acyl-carrier-protein] reductase (n-C16:1), EC 1.1.1.100
   H+ + NADPH + 3-oxo-cis-palm-9-eoyl-[acyl-carrier protein] ⇌ NADP + (R)-3-hydroxy-cis-palm-9-eoyl-[acyl-carrier protein]  (cytosol)
   Genes: QNRV01000001_1_66 or QNRV01000004_1_19

70. 3-hydroxyacyl-[acyl-carrier-protein] dehydratase (n-C16:1), EC 4.2.1.59
   (R)-3-hydroxy-cis-palm-9-eoyl-[acyl-carrier protein] → H2O + trans-3-cis-9-palmitoleoyl-[acyl-carrier protein]  (cytosol)

71. enoyl-[acyl-carrier-protein] reductase (NADH) (n-C16:1), EC 1.3.1.9
   H+ + NADH + trans-3-cis-9-palmitoleoyl-[acyl-carrier protein] ⇌ NAD + Hexadecenoyl-ACP  (cytosol)
   Genes: QNRV01000019_1_58

72. 3-oxoacyl-[acyl-carrier-protein] synthase (n-C18:1), EC 2.3.1.179, 2.3.1.41
   H+ + Malonyl-acyl-carrierprotein- + Hexadecenoyl-ACP → CO2 + ACP + 3-oxo-cis-vacc-11-enoyl-[acyl-carrier protein]  (cytosol)
   Genes: QNRV01000001_1_65 or QNRV01000004_1_17

73. 3-oxoacyl-[acyl-carrier-protein] reductase (n-C18:1), EC 1.1.1.100
   H+ + NADPH + 3-oxo-cis-vacc-11-enoyl-[acyl-carrier protein] ⇌ NADP + (R)-3-hydroxy-cis-vacc-11-enoyl-[acyl-carrier protein]  (cytosol)
   Genes: QNRV01000001_1_66 or QNRV01000004_1_19

74. 3-hydroxyacyl-[acyl-carrier-protein] dehydratase (n-C18:1), EC 4.2.1.59
   (R)-3-hydroxy-cis-vacc-11-enoyl-[acyl-carrier protein] → H2O + trans-3-cis-11-vacceoyl-[acyl-carrier protein]  (cytosol)

75. enoyl-[acyl-carrier-protein] reductase (NADH) (n-C18:1), EC 1.3.1.9
   H+ + NADH + trans-3-cis-11-vacceoyl-[acyl-carrier protein] ⇌ NAD + Octadecenoyl-ACP  (cytosol)
   Genes: QNRV01000019_1_58

76. fatty-acyl-ACP hydrolase, EC 3.1.2.14
   H2O + Octadecanoyl-ACP → H+ + ACP + ocdca  (cytosol)

77. b-ketoacyl synthetase (Iso-C14:0), EC 2.3.1.179, 2.3.1.41
   12 H+ + 8 NADPH + 4 Malonyl-acyl-carrierprotein- + Iso-C6:0 ACP → 4 H2O + 8 NADP + 4 CO2 + 4 ACP + Iso-C14:0 ACP  (cytosol)
   Genes: QNRV01000001_1_65 or QNRV01000004_1_17

78. b-ketoacyl synthetase (Iso-C15:0), EC 2.3.1.179, 2.3.1.41
   12 H+ + 8 NADPH + 4 Malonyl-acyl-carrierprotein- + Iso-C7:0 ACP → 4 H2O + 8 NADP + 4 CO2 + 4 ACP + iso-C15:0 ACP  (cytosol)
   Genes: QNRV01000001_1_65 or QNRV01000004_1_17

79. b-ketoacyl synthetase (C15:0), EC 2.3.1.179, 2.3.1.41
   15 H+ + 10 NADPH + 5 Malonyl-acyl-carrierprotein- + Fatty Acid (n-C5:0 ACP) → 5 H2O + 10 NADP + 5 CO2 + 5 ACP + pentadecanoyl-ACP (n-C15:0ACP)  (cytosol)
   Genes: QNRV01000001_1_65 or QNRV01000004_1_17

80. b-ketoacyl synthetase (Iso-C16:0), EC 2.3.1.179, 2.3.1.41
   15 H+ + 10 NADPH + 5 Malonyl-acyl-carrierprotein- + Iso-C6:0 ACP → 5 H2O + 10 NADP + 5 CO2 + 5 ACP + Iso-C16:0 ACP  (cytosol)
   Genes: QNRV01000001_1_65 or QNRV01000004_1_17

81. b-ketoacyl synthetase (C17:0), EC 2.3.1.179, 2.3.1.41
   18 H+ + 12 NADPH + 6 Malonyl-acyl-carrierprotein- + Fatty Acid (n-C5:0 ACP) → 6 H2O + 12 NADP + 6 CO2 + 6 ACP + heptadecanoyl-ACP (n-C17:0ACP)  (cytosol)
   Genes: QNRV01000001_1_65 or QNRV01000004_1_17

Genes: QNRV01000002_1_2, QNRV01000006_1_3, QNRV01000006_1_4, QNRV01000015_1_13, QNRV01000019_1_58, QNRV01000027_1_21, QNRV01000027_1_22, QNRV01000045_1_9, QNRV01000001_1_66, QNRV01000004_1_19, QNRV01000001_1_65, QNRV01000004_1_17, QNRV01000004_1_21, QNRV01000001_1_11, QNRV01000001_1_24, QNRV01000008_1_27, QNRV01000022_1_39

Subsystem: palmitoleate biosynthesis I (from (5Z)-dodec-5-enoate)